Glycerolipid metabolism in Aster yellows witches'-broom phytoplasma (strain AYWB)
Subsystem of Path2Models BMID000000140978, a genome-scale metabolic model of Aster yellows witches'-broom phytoplasma (strain AYWB). It holds 2 reactions and 3 genes.
The model assigns no subsystems; reactions are grouped by the KEGG pathway of their KEGG reaction, so a group may be only a fragment of its pathway. Arrows are two-way because the pipeline did not curate directions.

reaction | equation | compartment | EC | gene rule | PMID
acyl-CoA:1-acyl-sn-glycerol-3-phosphate 2-O-acyltransferase | a 1,2-diacylglycerol-3-phosphate + CoA ⇌ 1-acyl-sn-glycerol 3-phosphate + acyl-CoA | intracellular | 2.3.1.51 | AYWB_428 | -
acyl-CoA:sn-glycerol-3-phosphate 1-O-acyltransferase | CoA + 1-acyl-sn-glycerol 3-phosphate ⇌ acyl-CoA + sn-glycerol 3-phosphate(2-) | intracellular | 2.3.1.15 | AYWB_142 or AYWB_320 | -

Genes: AYWB_428, AYWB_142, AYWB_320